Cardiolipin Biosynthesis CL(16:1(9Z)/22:5(4Z,7Z,10Z,13Z,16Z)/18:1(11Z)/18:1(11Z)) (SMP0069260, PW070273)

Organism: Mus musculus
Category: Metabolic

Summary
Cardiolipin (CL) is an important component of the inner mitochondrial membrane where it constitutes about 20% of the total lipid composition. It is essential for the optimal function of numerous enzymes that are involved in mitochondrial energy metabolism (Wikipedia). Cardiolipin biosynthesis occurs mainly in the mitochondria, but there also exists an alternative synthesis route for CDP-diacylglycerol that takes place in the endoplasmic reticulum. This second route may supplement this pathway. All membrane-localized enzymes are coloured dark green in the image. First, dihydroxyacetone phosphate (or glycerone phosphate) from glycolysis is used by the cytosolic enzyme glycerol-3-phosphate dehydrogenase [NAD(+)] to synthesize sn-glycerol 3-phosphate. Second, the mitochondrial outer membrane enzyme glycerol-3-phosphate acyltransferase esterifies an acyl-group to the sn-1 position of sn-glycerol 3-phosphate to form 1-acyl-sn-glycerol 3-phosphate (lysophosphatidic acid or LPA). Third, the enzyme 1-acyl-sn-glycerol-3-phosphate acyltransferase converts LPA into phosphatidic acid (PA or 1,2-diacyl-sn-glycerol 3-phosphate) by esterifying an acyl-group to the sn-2 position of the glycerol backbone. PA is then transferred to the inner mitochondrial membrane to continue cardiolipin synthesis. Fourth, magnesium-dependent phosphatidate cytidylyltransferase catalyzes the conversion of PA into CDP-diacylglycerol. Fifth, CDP-diacylglycerol--glycerol-3-phosphate 3-phosphatidyltransferase synthesizes phosphatidylglycerophosphate (PGP). Sixth, phosphatidylglycerophosphatase and protein-tyrosine phosphatase dephosphorylates PGP to form phosphatidylglycerol (PG). Last, cardiolipin synthase catalyzes the synthesis of cardiolipin by transferring a phosphatidyl group from a second CDP-diacylglycerol to PG. It requires a divalent metal cation cofactor.

Reactions
1. NADH + Dihydroxyacetone phosphate + Hydrogen Ion => NAD + Glycerol 3-phosphate; catalysed by Glycerol-3-phosphate dehydrogenase [NAD(+)], cytoplasmic (Gpd1)
2. Palmitoleyl-CoA + Glycerol 3-phosphate => Coenzyme A + LPA(16:1(9Z)/0:0); catalysed by Glycerol-3-phosphate acyltransferase 1, mitochondrial (Gpam)
3. Osbondoyl-CoA + LPA(16:1(9Z)/0:0) => PA(16:1(9Z)/22:5(4Z,7Z,10Z,13Z,16Z)) + Coenzyme A; catalysed by 1-acyl-sn-glycerol-3-phosphate acyltransferase epsilon (Agpat5)
4. Transport: PA(16:1(9Z)/22:5(4Z,7Z,10Z,13Z,16Z)) [Mitochondrial Outer Membrane] => PA(16:1(9Z)/22:5(4Z,7Z,10Z,13Z,16Z)) [Mitochondrial Inner Membrane]
5. PA(16:1(9Z)/22:5(4Z,7Z,10Z,13Z,16Z)) + Cytidine triphosphate => Pyrophosphate + CDP-DG(16:1(9Z)/22:5(4Z,7Z,10Z,13Z,16Z)); catalysed by Phosphatidate cytidylyltransferase 2 (Cds2); EC 2.7.7.41
6. Glycerol 3-phosphate + CDP-DG(16:1(9Z)/22:5(4Z,7Z,10Z,13Z,16Z)) => Cytidine monophosphate + PGP(16:1(9Z)/22:5(4Z,7Z,10Z,13Z,16Z)); catalysed by CDP-diacylglycerol--glycerol-3-phosphate 3-phosphatidyltransferase, mitochondrial (Pgs1); EC 2.7.8.5
7. PGP(16:1(9Z)/22:5(4Z,7Z,10Z,13Z,16Z)) + Water => PG(16:1(9Z)/22:5(4Z,7Z,10Z,13Z,16Z)) + Phosphate; catalysed by Phosphatidylglycerophosphatase and protein-tyrosine phosphatase 1 (Ptpmt1)
8. PG(16:1(9Z)/22:5(4Z,7Z,10Z,13Z,16Z)) + CDP-DG(18:1(11Z)/18:1(11Z)) => Cytidine monophosphate + CL(16:1(9Z)/22:5(4Z,7Z,10Z,13Z,16Z)/18:1(11Z)/18:1(11Z)); catalysed by Cardiolipin synthase (CMP-forming) (Crls1)

Linked pathways
Glycolysis via Dihydroxyacetone phosphate

Proteins
Glycerol-3-phosphate acyltransferase 1, mitochondrial (Gpam, Q61586); Phosphatidylglycerophosphatase and protein-tyrosine phosphatase 1 (Ptpmt1, Q66GT5); CDP-diacylglycerol--glycerol-3-phosphate 3-phosphatidyltransferase, mitochondrial (Pgs1, Q8BHF7); Phosphatidate cytidylyltransferase 2 (Cds2, Q99L43); 1-acyl-sn-glycerol-3-phosphate acyltransferase epsilon (Agpat5, Q9D1E8); Cardiolipin synthase (CMP-forming) (Crls1, Q80ZM8); Glycerol-3-phosphate dehydrogenase [NAD(+)], cytoplasmic (Gpd1, P13707)

Metabolites
CDP-DG(16:1(9Z)/22:5(4Z,7Z,10Z,13Z,16Z)); CDP-DG(18:1(11Z)/18:1(11Z)); CL(16:1(9Z)/22:5(4Z,7Z,10Z,13Z,16Z)/18:1(11Z)/18:1(11Z)); Coenzyme A; Cytidine monophosphate; Cytidine triphosphate; Dihydroxyacetone phosphate; Glycerol 3-phosphate; Hydrogen Ion; LPA(16:1(9Z)/0:0); NAD; NADH; Osbondoyl-CoA; PA(16:1(9Z)/22:5(4Z,7Z,10Z,13Z,16Z)); PG(16:1(9Z)/22:5(4Z,7Z,10Z,13Z,16Z)); PGP(16:1(9Z)/22:5(4Z,7Z,10Z,13Z,16Z)); Palmitoleyl-CoA; Phosphate; Pyrophosphate; Water